bin1 (pavan-kumar-s/community_modelling): sucrose biosynthesis III
Organism: an organism or community that the file does not name
4 reactions and 1 gene.

reaction | equation | compartment | EC | gene rule | PMID
D-glucose-6-phosphate aldose-ketose-isomerase | D-glucose-6-phosphate <-> D-fructose-6-phosphate | cytosol | 5.3.1.9 | NODE_7_24117_25760 | -
beta-D-Glucose 6-phosphate ketol-isomerase | beta-D-Glucose 6-phosphate <-> D-fructose-6-phosphate | cytosol | 5.3.1.9 | NODE_7_24117_25760 | -
alpha-D-Glucose 6-phosphate ketol-isomerase | D-glucose-6-phosphate <-> beta-D-Glucose 6-phosphate | cytosol | 5.3.1.9 | NODE_7_24117_25760 | -
alpha-D-Glucose 6-phosphate ketol-isomerase | 6-O-phosphonato-alpha-D-glucopyranose <-> 6-O-phosphonato-beta-D-fructofuranose | cytosol | 5.3.1.9 | NODE_7_24117_25760 | -